Yoonia_vestfoldensis (zimmermann-kogadeeva-group/Practical_Metabolic_modelling): Carbohydrate Metabolism
Organism: Yoonia vestfoldensis
3 reactions and 3 genes.
The model file names no subsystems; reactions are grouped by the subsystem or pathway that their identifiers have in BiGG, VMH, KEGG or MetaCyc, so a group may be only a fragment of its pathway.

reaction | equation | compartment | EC | gene rule | PMID
AMANK_1: N-acetyl-D-mannosamine kinase | N-Acetyl-D-mannosamine + ATP → N-Acetyl-D-mannosamine 6-phosphate + ADP + H+ | cytosol | - | 314232_SAMN02436109_GCA_000152785_02586 | -
GalMr: Aldose 1-epimerase | Alpha D-glucose ⇌ D-Glucose | cytosol | 5.1.3.3 | 314232_SAMN02436109_GCA_000152785_00100 | -
HEX7_1: Hexokinase (D-fructose:ATP) | ATP + D-Fructose → ADP + D-Fructose 6-phosphate + H+ | cytosol | - | 314232_SAMN02436109_GCA_000152785_00282 | -

Genes: 314232_SAMN02436109_GCA_000152785_02586, 314232_SAMN02436109_GCA_000152785_00100, 314232_SAMN02436109_GCA_000152785_00282